# Biosynthesis of nucleotide sugars - Blautia pseudococcoides
KEGG pathway byl01250
Organism: Blautia pseudococcoides (Prokaryotes > Bacteria > Clostridia > Blautia)
The steps and any description are KEGG's general ones. This genome's genes are matched to them by orthology.
Class: Pathway map

dTDP-L-Rha biosynthesis, Glc-1P => dTDP-L-Rha (module M00793, complete in this genome)
(1) D-Glucose 1-phosphate => dTDP-glucose. dTTP + D-Glucose 1-phosphate <=> Diphosphate + dTDP-glucose (R02328, EC 2.7.7.24). Catalysed by glucose-1-phosphate thymidylyltransferase: A4V09_05330.
(2) dTDP-glucose => dTDP-4-oxo-6-deoxy-D-glucose. dTDP-glucose <=> dTDP-4-oxo-6-deoxy-D-glucose + H2O (R06513, EC 4.2.1.46). Catalysed by dTDP-glucose 4,6-dehydratase: A4V09_05315.
(3) dTDP-4-oxo-6-deoxy-D-glucose <=> dTDP-4-dehydro-beta-L-rhamnose (R06514, EC 5.1.3.13). Catalysed by dTDP-4-dehydrorhamnose 3,5-epimerase: A4V09_02420.
(4) dTDP-4-dehydro-beta-L-rhamnose => dTDP-L-rhamnose. dTDP-L-rhamnose + NADP+ <=> dTDP-4-dehydro-beta-L-rhamnose + NADPH + H+ (R02777, EC 1.1.1.133). Catalysed by dTDP-4-dehydrorhamnose reductase: A4V09_05325.

UDP-L-FucNAc biosynthesis, UDP-GlcNAc => UDP-L-FucNAc (module M00923, complete in this genome)
(1) UDP-N-acetyl-alpha-D-glucosamine => UDP-2-acetamido-2,6-dideoxy-beta-L-arabino-hexos-4-ulose. UDP-N-acetyl-alpha-D-glucosamine <=> UDP-2-acetamido-2,6-dideoxy-beta-L-arabino-hexos-4-ulose + H2O (R09697, EC 4.2.1.115). Catalysed by UDP-N-acetylglucosamine 4,6-dehydratase: A4V09_01940.
(2) UDP-2-acetamido-2,6-dideoxy-beta-L-arabino-hexos-4-ulose <=> UDP-2-acetamido-2,6-dideoxy-beta-L-lyxo-4-hexulose (R12553, EC 1.1.1.367). Catalysed by UDP-2-acetamido-2,6-beta-L-arabino-hexul-4-ose reductase: A4V09_01945.
(3) UDP-2-acetamido-2,6-dideoxy-beta-L-lyxo-4-hexulose => UDP-2-acetamido-2,6-dideoxy-beta-L-talose. UDP-2-acetamido-2,6-dideoxy-beta-L-lyxo-4-hexulose + NADPH + H+ <=> UDP-2-acetamido-2,6-dideoxy-beta-L-talose + NADP+ (R12552, EC 1.1.1.367). Catalysed by UDP-2-acetamido-2,6-beta-L-arabino-hexul-4-ose reductase: A4V09_01945.
(4) UDP-2-acetamido-2,6-dideoxy-beta-L-talose <=> UDP-N-acetyl-beta-L-fucosamine (R10676, EC 5.1.3.28). Catalysed by UDP-N-acetyl-L-fucosamine synthase: A4V09_01950.

UDP-Gal biosynthesis, Gal => UDP-Gal (module M00554, complete in this genome)
(1) alpha-D-Galactose => alpha-D-Galactose 1-phosphate. ATP + alpha-D-Galactose <=> ADP + alpha-D-Galactose 1-phosphate (R01092, EC 2.7.1.6). Catalysed by galactokinase: A4V09_04985, A4V09_19330, A4V09_21225.
(2) alpha-D-Galactose 1-phosphate => UDP-alpha-D-galactose. UDP-glucose + alpha-D-Galactose 1-phosphate <=> D-Glucose 1-phosphate + UDP-alpha-D-galactose (R00955, EC 2.7.7.12). Catalysed by UDPglucose--hexose-1-phosphate uridylyltransferase: A4V09_04990.

UDP-Galf biosynthesis, UDP-Glc => UDP-Galf (module M01004, complete in this genome)
(1) UDP-glucose <=> UDP-alpha-D-galactose (R00291, EC 5.1.3.2). Catalysed by UDP-glucose 4-epimerase: A4V09_00890.
(2) UDP-alpha-D-galactose <=> UDP-alpha-D-galactofuranose (R00505, EC 5.4.99.9). Catalysed by UDP-galactopyranose mutase: A4V09_02380.

UDP-MurNAc biosynthesis, Fru-6P => UDP-MurNAc (module M00995, partly present)
(1) D-Fructose 6-phosphate => D-Glucosamine 6-phosphate. L-Glutamine + D-Fructose 6-phosphate <=> L-Glutamate + D-Glucosamine 6-phosphate (R00768, EC 2.6.1.16). Catalysed by glutamine---fructose-6-phosphate transaminase (isomerizing): A4V09_13590.
(2) D-Glucosamine 6-phosphate => alpha-D-Glucosamine 1-phosphate. alpha-D-Glucosamine 1-phosphate <=> D-Glucosamine 6-phosphate (R02060, EC 5.4.2.10). Catalysed by phosphoglucosamine mutase: A4V09_13530.
(3) alpha-D-Glucosamine 1-phosphate => N-Acetyl-alpha-D-glucosamine 1-phosphate. Acetyl-CoA + alpha-D-Glucosamine 1-phosphate <=> CoA + N-Acetyl-alpha-D-glucosamine 1-phosphate (R05332, EC 2.3.1.157). Catalysed by glucosamine-1-phosphate N-acetyltransferase: A4V09_04405.
(4) N-Acetyl-alpha-D-glucosamine 1-phosphate => UDP-N-acetyl-alpha-D-glucosamine. Reaction R00416. No gene is listed for this step.
(5) UDP-N-acetyl-alpha-D-glucosamine => UDP-N-acetyl-3-(1-carboxyvinyl)-D-glucosamine. Phosphoenolpyruvate + UDP-N-acetyl-alpha-D-glucosamine <=> UDP-N-acetyl-3-(1-carboxyvinyl)-D-glucosamine + Orthophosphate (R00660, EC 2.5.1.7). Catalysed by UDP-N-acetylglucosamine 1-carboxyvinyltransferase: A4V09_02690, A4V09_20345.
(6) UDP-N-acetyl-3-(1-carboxyvinyl)-D-glucosamine => UDP-N-acetylmuramate. UDP-N-acetylmuramate + NAD+ <=> UDP-N-acetyl-3-(1-carboxyvinyl)-D-glucosamine + NADH + H+ (R03191, EC 1.3.1.98). Catalysed by UDP-N-acetylmuramate dehydrogenase: A4V09_15690. Alternatively: UDP-N-acetylmuramate + NADP+ <=> UDP-N-acetyl-3-(1-carboxyvinyl)-D-glucosamine + NADPH + H+ (R03192, EC 1.3.1.98). Catalysed by UDP-N-acetylmuramate dehydrogenase: A4V09_15690.

UDP-Glc biosynthesis, Glc => UDP-Glc (module M00549, partly present)
(1) alpha-D-Glucose => alpha-D-Glucose 6-phosphate. ATP + alpha-D-Glucose <=> ADP + alpha-D-Glucose 6-phosphate (R01786, EC 2.7.1.2). Catalysed by glucokinase: A4V09_00915, A4V09_03095, A4V09_23130.
(2) alpha-D-Glucose 6-phosphate => D-Glucose 1-phosphate. D-Glucose 1-phosphate <=> alpha-D-Glucose 6-phosphate (R00959, EC 5.4.2.2). Catalysed by phosphoglucomutase: A4V09_07535, A4V09_13345.
(3) D-Glucose 1-phosphate => UDP-glucose. Reaction R00289. No gene is listed for this step.

Further reactions
* Sedoheptulose 7-phosphate <=> D-glycero-beta-D-manno-Heptose 7-phosphate (R05645, EC 5.3.1.28). Catalysed by D-sedoheptulose 7-phosphate isomerase: A4V09_23135.
* UDP-N-acetyl-2-amino-2-deoxy-D-glucuronate => UDP-2-acetamido-2-deoxy-alpha-D-ribo-hex-3-uluronate. UDP-N-acetyl-2-amino-2-deoxy-D-glucuronate + NAD+ <=> UDP-2-acetamido-2-deoxy-alpha-D-ribo-hex-3-uluronate + NADH + H+ (R10140, EC 1.1.1.335). Catalysed by UDP-N-acetyl-2-amino-2-deoxyglucuronate dehydrogenase: A4V09_01925.
* UDP-2-acetamido-3-amino-2,3-dideoxy-alpha-D-glucuronate => UDP-2,3-diacetamido-2,3-dideoxy-alpha-D-glucuronate. Acetyl-CoA + UDP-2-acetamido-3-amino-2,3-dideoxy-alpha-D-glucuronate <=> CoA + UDP-2,3-diacetamido-2,3-dideoxy-alpha-D-glucuronate (R10100, EC 2.3.1.201). Catalysed by UDP-2-acetamido-3-amino-2,3-dideoxy-glucuronate N-acetyltransferase: A4V09_01930.
* Sedoheptulose 7-phosphate <=> D-glycero-alpha-D-manno-Heptose 7-phosphate (R09769, EC 5.3.1.28). Catalysed by D-sedoheptulose 7-phosphate isomerase: A4V09_23135.
* dTDP-4-oxo-6-deoxy-D-glucose => dTDP-4-amino-4,6-dideoxy-D-galactose. dTDP-4-amino-4,6-dideoxy-D-galactose + 2-Oxoglutarate <=> dTDP-4-oxo-6-deoxy-D-glucose + L-Glutamate (R04438, EC 2.6.1.59). Catalysed by dTDP-4-amino-4,6-dideoxygalactose transaminase: A4V09_02360.
* UDP-2-acetamido-4-dehydro-2,6-dideoxyglucose => UDP-2-acetamido-4-amino-2,4,6-trideoxy-D-galactose. UDP-2-acetamido-4-dehydro-2,6-dideoxyglucose + L-Glutamate <=> UDP-2-acetamido-4-amino-2,4,6-trideoxy-D-galactose + 2-Oxoglutarate (R13442, EC 2.6.1.-). Catalysed by UDP-4-amino-4,6-dideoxy-N-acetyl-beta-L-altrosamine / UDP-2-acetamido-4-dehydro-2,6-dideoxyglucose transaminase: A4V09_01875.
* UDP-glucose => UDP-glucuronate. UDP-glucose + H2O + 2 NAD+ <=> UDP-glucuronate + 2 NADH + 2 H+ (R00286, EC 1.1.1.22). Catalysed by UDPglucose 6-dehydrogenase: A4V09_01915.
* D-Glucose 1-phosphate => ADP-glucose. ATP + D-Glucose 1-phosphate <=> Diphosphate + ADP-glucose (R00948, EC 2.7.7.27). Catalysed by glucose-1-phosphate adenylyltransferase: A4V09_16975, A4V09_16980.
* alpha-D-Glucose 6-phosphate <=> D-Fructose 6-phosphate (R13199, EC 5.3.1.9). Catalysed by glucose-6-phosphate isomerase: A4V09_21870.
* UDP-L-arabinose <=> UDP-L-arabinofuranose (R09009, EC 5.4.99.9). Catalysed by UDP-galactopyranose mutase: A4V09_02380.
* D-Fructose => D-Fructose 6-phosphate. ATP + D-Fructose <=> ADP + D-Fructose 6-phosphate (R00760, EC 2.7.1.4). Catalysed by fructokinase: A4V09_23065.

Modules complete in this genome
* UDP-Gal biosynthesis, Gal => UDP-Gal (M00554)
* dTDP-L-Rha biosynthesis, Glc-1P => dTDP-L-Rha (M00793)
* UDP-L-FucNAc biosynthesis, UDP-GlcNAc => UDP-L-FucNAc (M00923)
* UDP-Galf biosynthesis, UDP-Glc => UDP-Galf (M01004)
